L-homoserine biosynthesis in an organism or community that the file does not name
Subsystem of Mada85 (Talon-Jost/SynCom), a genome-scale metabolic model of an organism or community that the file does not name. It holds 4 reactions and 3 genes.

reaction | equation | compartment | EC | gene rule | PMID
rxn00337_c0: ATP:L-aspartate 4-phosphotransferase | ATP + L-Aspartate <-> ADP + 4-Phospho-L-aspartate | cytosol | 2.7.2.4 | gnl_DSMZ_unitig_0_quiver_consensus_2811297_2810086 | -
rxn01643_c0: L-Aspartate-4-semialdehyde:NADP+ oxidoreductase (phosphorylating) | Phosphate + NADP + L-Aspartate4-semialdehyde <-> H+ + NADPH + 4-Phospho-L-aspartate | cytosol | 1.2.1.11 | gnl_DSMZ_unitig_0_quiver_consensus_1997944_1996913 | -
rxn01301_c0: L-Homoserine:NAD+ oxidoreductase | H+ + NADH + L-Aspartate4-semialdehyde -> NAD + L-Homoserine | cytosol | 1.1.1.3 | gnl_DSMZ_unitig_0_quiver_consensus_834649_835665 | -
rxn01302_c0: L-Homoserine:NADP+ oxidoreductase | H+ + NADPH + L-Aspartate4-semialdehyde -> NADP + L-Homoserine | cytosol | 1.1.1.3 | gnl_DSMZ_unitig_0_quiver_consensus_834649_835665 | -